KBase model GCF_000832605.1: D-Glutamine and D-glutamate metabolism
Organism: Bacillus mycoides
3 reactions and 3 genes.
The model file names no subsystems; reactions are grouped by the subsystem or pathway that their identifiers have in BiGG, VMH, KEGG or MetaCyc, so a group may be only a fragment of its pathway.

- ATP + L-Alanine + UDP-MurNAc → ADP + Phosphate + H+ + UDP-N-acetylmuramoyl-L-alanine in the cytosol. UDP-N-acetylmuramate:L-alanine ligase (ADP-forming) (EC 6.3.2.8), encoded by BG05_RS08570. KEGG R03193.
- ATP + D-Glutamate + UDP-N-acetylmuramoyl-L-alanine → ADP + Phosphate + H+ + UDP-N-acetylmuramoyl-L-alanyl-D-glutamate in the cytosol. UDP-N-acetylmuramoyl-L-alanine:D-glutamate ligase(ADP-forming) (EC 6.3.2.9), encoded by BG05_RS12340. KEGG R02783.
- L-Glutamate ⇌ D-Glutamate in the cytosol. glutamate racemase (EC 5.1.1.3), encoded by BG05_RS09525. KEGG R00260.